HS (PaulineGHG/aucomana): L-lysine biosynthesis I
Organism: an organism or community that the file does not name
9 reactions and 15 genes.

1. aspartate-semialdehyde dehydrogenase (ASPARTATE-SEMIALDEHYDE-DEHYDROGENASE-RXN)
   NADP+ + L-aspartate 4-semialdehyde + phosphate <=> L-aspartyl-4-phosphate + NADPH + H+  (cytosol)
   Genes: (EcHS_A2470) or (EcHS_A3633)

2. aspartokinase/homoserine dehydrogenase I (ASPARTATEKIN-RXN)
   L-aspartate + ATP => L-aspartyl-4-phosphate + ADP  (cytosol)
   Genes: (EcHS_A4174) or (EcHS_A4263) or (EcHS_A0003) or (EcHS_A2590)

3. dihydrodipicolinate synthase (DIHYDRODIPICSYN-RXN)
   pyruvate + L-aspartate 4-semialdehyde => (2S,4S)-4-hydroxy-2,3,4,5-tetrahydrodipicolinate + H2O + H+  (cytosol)
   Genes: EcHS_A2610

4. dihydrodipicolinate reductase (RXN-14014)
   (2S,4S)-4-hydroxy-2,3,4,5-tetrahydrodipicolinate + NAD(P)H + H+ => (S)-2,3,4,5-tetrahydrodipicolinate + NAD(P)+ + H2O  (cytosol)
   Genes: EcHS_A0033

5. 2,3,4,5-tetrahydropyridine-2,6-dicarboxylate N-succinyltransferase (TETHYDPICSUCC-RXN)
   H2O + succinyl-CoA + (S)-2,3,4,5-tetrahydrodipicolinate => N-succinyl-2-amino-6-ketopimelate + CoA  (cytosol)
   Genes: EcHS_A0168

6. acetylornithine/succinyldiaminopimelate aminotransferase (SUCCINYLDIAMINOPIMTRANS-RXN)
   L-glutamate + N-succinyl-2-amino-6-ketopimelate => 2-oxoglutarate + N-succinyl-L,L-2,6-diaminopimelate  (cytosol)
   Genes: (EcHS_A1831) or (EcHS_A3556)

7. succinyl-diaminopimelate desuccinylase (SUCCDIAMINOPIMDESUCC-RXN)
   H2O + N-succinyl-L,L-2,6-diaminopimelate => L,L-diaminopimelate + succinate  (cytosol)
   Genes: (EcHS_A2602) or (EcHS_A3032)

8. diaminopimelate epimerase (DIAMINOPIMEPIM-RXN)
   L,L-diaminopimelate <=> meso-diaminopimelate  (cytosol)
   Genes: EcHS_A4034

9. diaminopimelate decarboxylase (DIAMINOPIMDECARB-RXN)
   meso-diaminopimelate + H+ => L-lysine + CO2  (cytosol)
   Genes: EcHS_A2985

Genes: EcHS_A2470, EcHS_A3633, EcHS_A4174, EcHS_A4263, EcHS_A0003, EcHS_A2590, EcHS_A2985, EcHS_A4034, EcHS_A2610, EcHS_A0033, EcHS_A2602, EcHS_A3032, EcHS_A1831, EcHS_A3556, EcHS_A0168